Cardiolipin Biosynthesis CL(18:1(11Z)/18:2(9Z,12Z)/20:0/22:0) (SMP0099613, PW100636)

Organism: Drosophila melanogaster
Category: Metabolite Pathway / Metabolic

Description
Cardiolipin (CL) is an important component of the inner mitochondrial membrane where it constitutes about 20% of the total lipid composition. It is essential for the optimal function of numerous enzymes that are involved in mitochondrial energy metabolism (Wikipedia). Cardiolipin biosynthesis occurs mainly in the mitochondria, but there also exists an alternative synthesis route for CDP-diacylglycerol that takes place in the endoplasmic reticulum. This second route may supplement this pathway. All membrane-localized enzymes are coloured dark green in the image. First, dihydroxyacetone phosphate (or glycerone phosphate) from glycolysis is used by the cytosolic enzyme glycerol-3-phosphate dehydrogenase [NAD(+)] to synthesize sn-glycerol 3-phosphate. Second, the mitochondrial outer membrane enzyme glycerol-3-phosphate acyltransferase esterifies an acyl-group to the sn-1 position of sn-glycerol 3-phosphate to form 1-acyl-sn-glycerol 3-phosphate (lysophosphatidic acid or LPA). Third, the enzyme 1-acyl-sn-glycerol-3-phosphate acyltransferase converts LPA into phosphatidic acid (PA or 1,2-diacyl-sn-glycerol 3-phosphate) by esterifying an acyl-group to the sn-2 position of the glycerol backbone. PA is then transferred to the inner mitochondrial membrane to continue cardiolipin synthesis. Fourth, magnesium-dependent phosphatidate cytidylyltransferase catalyzes the conversion of PA into CDP-diacylglycerol. Fifth, CDP-diacylglycerol--glycerol-3-phosphate 3-phosphatidyltransferase synthesizes phosphatidylglycerophosphate (PGP). Sixth, phosphatidylglycerophosphatase and protein-tyrosine phosphatase dephosphorylates PGP to form phosphatidylglycerol (PG). Last, cardiolipin synthase catalyzes the synthesis of cardiolipin by transferring a phosphatidyl group from a second CDP-diacylglycerol to PG. It requires a divalent metal cation cofactor.

Proteins
Phosphatidate cytidylyltransferase (CdsA-RA, B6IDT4); BcDNA.GH07066 (mino, Q9Y137); 1-acyl-sn-glycerol-3-phosphate acyltransferase (Agpat1, Q9VYJ4); Glycerol-3-phosphate dehydrogenase [NAD(+)], cytoplasmic (Gpdh, Q9VML0); CDP-diacylglycerol--glycerol-3-phosphate 3-phosphatidyltransferase (PL D, Q9VE36); Phosphatidylglycerophosphatase and protein-tyrosine phosphatase 1 (PTPMT1, Q9VCI6); Probable cardiolipin synthase (CMP-forming) (CLS, Q9VBN4)

Metabolites
CDP-DG(18:1(11Z)/18:2(9Z,12Z)); CDP-DG(20:0/22:0); CL(18:1(11Z)/18:2(9Z,12Z)/20:0/22:0); Coenzyme A; Cytidine monophosphate; Cytidine triphosphate; Dihydroxyacetone phosphate; Glycerol 3-phosphate; Hydrogen Ion; LPA(18:1(11Z)/0:0); Linoleoyl-CoA; NAD; NADH; PA(18:1(11Z)/18:2(9Z,12Z)); PG(18:1(11Z)/18:2(9Z,12Z)); PGP(18:1(11Z)/18:2(9Z,12Z)); Phosphate; Pyrophosphate; Water; cis-Vaccenoyl-CoA

Steps
1. NADH + Dihydroxyacetone phosphate + Hydrogen Ion => NAD + Glycerol 3-phosphate; catalyst: Glycerol-3-phosphate dehydrogenase [NAD(+)], cytoplasmic (Gpdh)
2. Glycerol 3-phosphate + cis-Vaccenoyl-CoA => Coenzyme A + LPA(18:1(11Z)/0:0); catalyst: BcDNA.GH07066 (mino)
3. Linoleoyl-CoA + LPA(18:1(11Z)/0:0) => Coenzyme A + PA(18:1(11Z)/18:2(9Z,12Z)); catalyst: 1-acyl-sn-glycerol-3-phosphate acyltransferase (Agpat1)
4. Transport: PA(18:1(11Z)/18:2(9Z,12Z)) [Mitochondrial Outer Membrane] => PA(18:1(11Z)/18:2(9Z,12Z)) [Mitochondrial Inner Membrane]
5. PA(18:1(11Z)/18:2(9Z,12Z)) + Cytidine triphosphate => CDP-DG(18:1(11Z)/18:2(9Z,12Z)) + Pyrophosphate; catalyst: Phosphatidate cytidylyltransferase (CdsA-RA); EC 2.7.7.41
6. CDP-DG(18:1(11Z)/18:2(9Z,12Z)) + Glycerol 3-phosphate => Cytidine monophosphate + PGP(18:1(11Z)/18:2(9Z,12Z)); catalyst: CDP-diacylglycerol--glycerol-3-phosphate 3-phosphatidyltransferase (PL D); EC 2.7.8.5
7. PGP(18:1(11Z)/18:2(9Z,12Z)) + Water => PG(18:1(11Z)/18:2(9Z,12Z)) + Phosphate; catalyst: Phosphatidylglycerophosphatase and protein-tyrosine phosphatase 1 (PTPMT1)
8. CDP-DG(20:0/22:0) + PG(18:1(11Z)/18:2(9Z,12Z)) => Cytidine monophosphate + CL(18:1(11Z)/18:2(9Z,12Z)/20:0/22:0); catalyst: Probable cardiolipin synthase (CMP-forming) (CLS)

Linked pathways
Glycolysis via Dihydroxyacetone phosphate

References
PMID 21676256, PMID 22409430, PMID 21985965, PMID 10731132, PMID 12537568, PMID 12537572